Reactions with no subsystem in Saccharomyces cerevisiae S288C (part 38 of 120)
Subsystem of modelSCE_galactosidase (edkerk/pcSecYeastSpecies), a genome-scale metabolic model of Saccharomyces cerevisiae S288C. It holds 21264 reactions and 874 genes.

reaction | equation | compartment | EC | gene rule | PMID
YMR241W Misfolding | YMR241W_misfolding → YMR241W_subunit | mitochondrion | - | - | -
YMR243C folding into m | YMR243C_peptide → YMR243C_folding | mitochondrion | - | - | -
YMR243C Misfolding | YMR243C_folding → YMR243C_misfolding | mitochondrion | - | - | -
YMR243C Misfolding | YMR243C_misfolding → YMR243C_subunit | mitochondrion | - | - | -
YMR256C folding into m | YMR256C_peptide → YMR256C_folding | mitochondrion | - | - | -
YMR256C Misfolding | YMR256C_folding → YMR256C_misfolding | mitochondrion | - | - | -
YMR256C Misfolding | YMR256C_misfolding → YMR256C_subunit | mitochondrion | - | - | -
YMR267W folding into m | YMR267W_peptide → YMR267W_folding | mitochondrion | - | - | -
YMR267W Misfolding | YMR267W_folding → YMR267W_misfolding | mitochondrion | - | - | -
YMR267W Misfolding | YMR267W_misfolding → YMR267W_subunit | mitochondrion | - | - | -
YMR272C ERAD misfold sec Kar2p complex | 10 H2O + 10 ATP + YMR272C → 10 H+ + 10 phosphate + 10 ADP + YMR272C_misf | endoplasmic reticulum | - | - | -
YMR272C_ERAD2B | YMR272C_misf → YMR272C_misf_G1 | endoplasmic reticulum | - | - | -
YMR272C_ER no real function3 | YMR272C_misf_G1 → YMR272C_misf_G2 | endoplasmic reticulum | - | - | -
YMR272C_ER no real function4 | YMR272C_misf_G2 → YMR272C_misf_G3 | endoplasmic reticulum | - | - | -
YMR272C_GPImisfoldII | YMR272C_misf_G3 → YMR272C_misf_G4 | endoplasmic reticulum | - | - | -
YMR272C sec Cue1p Ubc6p Ubc7p Hrd1p Hrd3p Der1p complex | YMR272C_misf_G4 → YMR272C_misf_G5 | endoplasmic reticulum | - | - | -
YMR272C_ERADM2_sec_Cue1p_Ubc6p_Ubc7p_Doa10p_complex | YMR272C_misf_G4 → YMR272C_misf_G5 | endoplasmic reticulum | - | - | -
YMR272C_cycle_accumulation | YMR272C_misf → YMR272C_misf2 | endoplasmic reticulum | - | - | -
YMR272C cycle accumulation sec acc kar2p complex | 100 H2O + 100 ATP + YMR272C_misf2 → 100 H+ + 100 phosphate + 100 ADP + YMR272C_misfolding_acc | endoplasmic reticulum | - | - | -
YMR272C ERAD sec Dsk2p Rad23p Uba1p complex | YMR272C_misf_G6 → YMR272C_misfolding | cytoplasm | - | - | -
YMR272C_degradation_misfolding_c | YMR272C_misfolding → YMR272C_subunit | cytoplasm | - | - | -
r_YMR272C_subunit_degradation | 499 H2O + 499 ATP + YMR272C_subunit → 499 H+ + 499 phosphate + 23 L-glutamate + 10 L-methionine + 22 L-alanine + 7 L-glutamine + 499 ADP + 24 L-aspartate + 20 L-glycine + 10 L-arginine + 13 L-asparagine + 18 L-serine + 7 L-cysteine + 21 L-histidine + 12 L-isoleucine + 18 L-proline + 21 L-threonine + 9 L-tryptophan + 24 L-tyrosine + 46 L-leucine + 27 L-lysine + 29 L-phenylalanine + 24 L-valine | cytoplasm | - | - | -
YMR272C_COPII_TransM_ERGL1B_sec_Sec12p_Sar1p_Sec23p_Sec24p_Bet1p_Bos1p_complex Pre budding complex forming for soluble proteins | H2O + GTP + YMR272C → H+ + phosphate + GDP + YMR272C_COP_coated | endoplasmic reticulum | - | - | -
YMR272C Mature | YMR272C → YMR272C_mature | Golgi | - | - | -
YMR281W ERAD misfold sec Kar2p complex | 8 H2O + 8 ATP + YMR281W → 8 H+ + 8 phosphate + 8 ADP + YMR281W_misf | endoplasmic reticulum | - | - | -
YMR281W_ERAD2B | YMR281W_misf → YMR281W_misf_G1 | endoplasmic reticulum | - | - | -
YMR281W_ER no real function3 | YMR281W_misf_G1 → YMR281W_misf_G2 | endoplasmic reticulum | - | - | -
YMR281W_ER no real function4 | YMR281W_misf_G2 → YMR281W_misf_G3 | endoplasmic reticulum | - | - | -
YMR281W_GPImisfoldII | YMR281W_misf_G3 → YMR281W_misf_G4 | endoplasmic reticulum | - | - | -
YMR281W sec Cue1p Ubc6p Ubc7p Hrd1p Hrd3p Der1p complex | YMR281W_misf_G4 → YMR281W_misf_G5 | endoplasmic reticulum | - | - | -
YMR281W_ERADM2_sec_Cue1p_Ubc6p_Ubc7p_Doa10p_complex | YMR281W_misf_G4 → YMR281W_misf_G5 | endoplasmic reticulum | - | - | -
YMR281W_cycle_accumulation | YMR281W_misf → YMR281W_misf2 | endoplasmic reticulum | - | - | -
YMR281W cycle accumulation sec acc kar2p complex | 80 H2O + 80 ATP + YMR281W_misf2 → 80 H+ + 80 phosphate + 80 ADP + YMR281W_misfolding_acc | endoplasmic reticulum | - | - | -
YMR281W ERAD sec Dsk2p Rad23p Uba1p complex | YMR281W_misf_G6 → YMR281W_misfolding | cytoplasm | - | - | -
YMR281W_degradation_misfolding_c | YMR281W_misfolding → YMR281W_subunit | cytoplasm | - | - | -
r_YMR281W_subunit_degradation | 367 H2O + 367 ATP + YMR281W_subunit → 367 H+ + 367 phosphate + 13 L-glutamate + 6 L-methionine + 18 L-alanine + 11 L-glutamine + 367 ADP + 15 L-aspartate + 7 L-glycine + 11 L-arginine + 21 L-asparagine + 21 L-serine + 2 L-cysteine + 10 L-histidine + 27 L-isoleucine + 12 L-proline + 12 L-threonine + 5 L-tryptophan + 16 L-tyrosine + 25 L-leucine + 15 L-lysine + 16 L-phenylalanine + 21 L-valine | cytoplasm | - | - | -
YMR281W_COPII_TransM_ERGL1B_sec_Sec12p_Sar1p_Sec23p_Sec24p_Bet1p_Bos1p_complex Pre budding complex forming for soluble proteins | H2O + GTP + YMR281W → H+ + phosphate + GDP + YMR281W_COP_coated | endoplasmic reticulum | - | - | -
YMR281W Mature | YMR281W → YMR281W_mature | Golgi | - | - | -
YMR293C folding into m | YMR293C_peptide → YMR293C_folding | mitochondrion | - | - | -
YMR293C Misfolding | YMR293C_folding → YMR293C_misfolding | mitochondrion | - | - | -
YMR293C Misfolding | YMR293C_misfolding → YMR293C_subunit | mitochondrion | - | - | -
YMR296C ERAD misfold sec Kar2p complex | 14 H2O + 14 ATP + YMR296C → 14 H+ + 14 phosphate + 14 ADP + YMR296C_misf | endoplasmic reticulum | - | - | -
YMR296C_ERAD2B | YMR296C_misf → YMR296C_misf_G1 | endoplasmic reticulum | - | - | -
YMR296C_ER no real function3 | YMR296C_misf_G1 → YMR296C_misf_G2 | endoplasmic reticulum | - | - | -
YMR296C_ER no real function4 | YMR296C_misf_G2 → YMR296C_misf_G3 | endoplasmic reticulum | - | - | -
YMR296C_GPImisfoldII | YMR296C_misf_G3 → YMR296C_misf_G4 | endoplasmic reticulum | - | - | -
YMR296C sec Cue1p Ubc6p Ubc7p Hrd1p Hrd3p Der1p complex | YMR296C_misf_G4 → YMR296C_misf_G5 | endoplasmic reticulum | - | - | -
YMR296C_ERADM2_sec_Cue1p_Ubc6p_Ubc7p_Doa10p_complex | YMR296C_misf_G4 → YMR296C_misf_G5 | endoplasmic reticulum | - | - | -
YMR296C_cycle_accumulation | YMR296C_misf → YMR296C_misf2 | endoplasmic reticulum | - | - | -
YMR296C cycle accumulation sec acc kar2p complex | 140 H2O + 140 ATP + YMR296C_misf2 → 140 H+ + 140 phosphate + 140 ADP + YMR296C_misfolding_acc | endoplasmic reticulum | - | - | -
YMR296C ERAD sec Dsk2p Rad23p Uba1p complex | YMR296C_misf_G6 → YMR296C_misfolding | cytoplasm | - | - | -
YMR296C_degradation_misfolding_c | YMR296C_misfolding → YMR296C_subunit | cytoplasm | - | - | -
r_YMR296C_subunit_degradation | 725 H2O + 725 ATP + YMR296C_subunit → 725 H+ + 725 phosphate + 33 L-glutamate + 11 L-methionine + 36 L-alanine + 30 L-glutamine + 725 ADP + 24 L-aspartate + 26 L-glycine + 14 L-arginine + 29 L-asparagine + 47 L-serine + 12 L-cysteine + 12 L-histidine + 34 L-isoleucine + 30 L-proline + 38 L-threonine + 3 L-tryptophan + 24 L-tyrosine + 58 L-leucine + 34 L-lysine + 24 L-phenylalanine + 40 L-valine | cytoplasm | - | - | -
YMR296C_COPII_TransM_ERGL1B_sec_Sec12p_Sar1p_Sec23p_Sec24p_Bet1p_Bos1p_complex Pre budding complex forming for soluble proteins | H2O + GTP + YMR296C → H+ + phosphate + GDP + YMR296C_COP_coated | endoplasmic reticulum | - | - | -
YMR296C Mature | YMR296C → YMR296C_mature | Golgi | - | - | -
YMR298W ERAD misfold sec Kar2p complex | 4 H2O + 4 ATP + YMR298W → 4 H+ + 4 phosphate + 4 ADP + YMR298W_misf | endoplasmic reticulum | - | - | -
YMR298W_ERAD2B | YMR298W_misf → YMR298W_misf_G1 | endoplasmic reticulum | - | - | -
YMR298W_ER no real function3 | YMR298W_misf_G1 → YMR298W_misf_G2 | endoplasmic reticulum | - | - | -
YMR298W_ER no real function4 | YMR298W_misf_G2 → YMR298W_misf_G3 | endoplasmic reticulum | - | - | -
YMR298W_GPImisfoldII | YMR298W_misf_G3 → YMR298W_misf_G4 | endoplasmic reticulum | - | - | -
YMR298W sec Cue1p Ubc6p Ubc7p Hrd1p Hrd3p Der1p complex | YMR298W_misf_G4 → YMR298W_misf_G5 | endoplasmic reticulum | - | - | -
YMR298W_ERADM2_sec_Cue1p_Ubc6p_Ubc7p_Doa10p_complex | YMR298W_misf_G4 → YMR298W_misf_G5 | endoplasmic reticulum | - | - | -
YMR298W_cycle_accumulation | YMR298W_misf → YMR298W_misf2 | endoplasmic reticulum | - | - | -
YMR298W cycle accumulation sec acc kar2p complex | 40 H2O + 40 ATP + YMR298W_misf2 → 40 H+ + 40 phosphate + 40 ADP + YMR298W_misfolding_acc | endoplasmic reticulum | - | - | -
YMR298W ERAD sec Dsk2p Rad23p Uba1p complex | YMR298W_misf_G6 → YMR298W_misfolding | cytoplasm | - | - | -
YMR298W_degradation_misfolding_c | YMR298W_misfolding → YMR298W_subunit | cytoplasm | - | - | -
r_YMR298W_subunit_degradation | 167 H2O + 167 ATP + YMR298W_subunit → 167 H+ + 167 phosphate + 11 L-glutamate + 2 L-methionine + 5 L-alanine + 2 L-glutamine + 167 ADP + 8 L-aspartate + 8 L-glycine + 6 L-arginine + 5 L-asparagine + 7 L-serine + 5 L-cysteine + 5 L-histidine + 11 L-isoleucine + 8 L-proline + 6 L-threonine + 2 L-tryptophan + 10 L-tyrosine + 8 L-leucine + 7 L-lysine + 5 L-phenylalanine + 9 L-valine | cytoplasm | - | - | -
YMR298W_COPII_TransM_ERGL1B_sec_Sec12p_Sar1p_Sec23p_Sec24p_Bet1p_Bos1p_complex Pre budding complex forming for soluble proteins | H2O + GTP + YMR298W → H+ + phosphate + GDP + YMR298W_COP_coated | endoplasmic reticulum | - | - | -
YMR298W Mature | YMR298W → YMR298W_mature | Golgi | - | - | -
YMR301C folding into m | YMR301C_peptide → YMR301C_folding | mitochondrion | - | - | -
YMR301C Misfolding | YMR301C_folding → YMR301C_misfolding | mitochondrion | - | - | -
YMR301C Misfolding | YMR301C_misfolding → YMR301C_subunit | mitochondrion | - | - | -
YMR306W_degradation_misfolding_c | YMR306W_misfolding → YMR306W_subunit | cytoplasm | - | - | -
r_YMR306W_subunit_degradation | 2320 H2O + 2320 ATP + YMR306W_subunit → 2320 H+ + 2320 phosphate + 103 L-glutamate + 44 L-methionine + 92 L-alanine + 61 L-glutamine + 2320 ADP + 70 L-aspartate + 89 L-glycine + 82 L-arginine + 80 L-asparagine + 133 L-serine + 26 L-cysteine + 38 L-histidine + 132 L-isoleucine + 75 L-proline + 96 L-threonine + 39 L-tryptophan + 81 L-tyrosine + 206 L-leucine + 100 L-lysine + 154 L-phenylalanine + 85 L-valine | cytoplasm | - | - | -
YMR306W M8 GLNG Golgi N linked glycosylation I sec Och1p complex | 8 GDP-alpha-D-mannose + YMR306W_M8 → 8 GDP + YMR306W_M8_GNG_G1 | Golgi | - | - | -
YMR306W M8 GLNG Golgi N linked glycosylation II sec MPOLI complex | 72 GDP-alpha-D-mannose + YMR306W_M8_GNG_G1 → 72 GDP + YMR306W_M8_GNG_G2 | Golgi | - | - | -
YMR306W M8 GLNG Golgi N linked glycosylation III sec MPoLII complex | 240 GDP-alpha-D-mannose + YMR306W_M8_GNG_G2 → 240 GDP + YMR306W_M8_GNG_G3 | Golgi | - | - | -
YMR306W M8 GLNG Golgi N linked glycosylation II sec Mnn1p Mnn2p Mnn5p complex | 8 GDP-alpha-D-mannose + YMR306W_M8_GNG_G3 → 8 GDP + YMR306W_M8_GNG_G4 | Golgi | - | - | -
YMR306W_M8_GNG_G4 Mature | YMR306W_M8_GNG_G4 → YMR306W_M8_GNG_G4_mature | Golgi | - | - | -
YMR313C folding into lp | YMR313C_peptide → YMR313C_folding | lipid particle | - | - | -
YMR313C Misfolding | YMR313C_folding → YMR313C_misfolding | lipid particle | - | - | -
YMR313C Misfolding | YMR313C_misfolding → YMR313C_subunit | lipid particle | - | - | -
YMR319C ERAD misfold sec Kar2p complex | 14 H2O + 14 ATP + YMR319C → 14 H+ + 14 phosphate + 14 ADP + YMR319C_misf | endoplasmic reticulum | - | - | -
YMR319C_ERAD2B | YMR319C_misf → YMR319C_misf_G1 | endoplasmic reticulum | - | - | -
YMR319C_ER no real function3 | YMR319C_misf_G1 → YMR319C_misf_G2 | endoplasmic reticulum | - | - | -
YMR319C_ER no real function4 | YMR319C_misf_G2 → YMR319C_misf_G3 | endoplasmic reticulum | - | - | -
YMR319C_GPImisfoldII | YMR319C_misf_G3 → YMR319C_misf_G4 | endoplasmic reticulum | - | - | -
YMR319C_Survaliancecplx formation of misfoled protein_Yos9p_Hrd3p_Hrd1p_Usa1p_Der1p | YMR319C_misf_G4 → YMR319C_misf_G5 | endoplasmic reticulum | - | - | -
YMR319C_cycle_accumulation | YMR319C_misf → YMR319C_misf2 | endoplasmic reticulum | - | - | -
YMR319C cycle accumulation sec acc kar2p complex | 140 H2O + 140 ATP + YMR319C_misf2 → 140 H+ + 140 phosphate + 140 ADP + YMR319C_misfolding_acc | endoplasmic reticulum | - | - | -
YMR319C ERAD sec Dsk2p Rad23p Uba1p complex | YMR319C_misf_G6 → YMR319C_misfolding | cytoplasm | - | - | -
YMR319C_degradation_misfolding_c | YMR319C_misfolding → YMR319C_subunit | cytoplasm | - | - | -
r_YMR319C_subunit_degradation | 717 H2O + 717 ATP + YMR319C_subunit → 717 H+ + 717 phosphate + 35 L-glutamate + 14 L-methionine + 31 L-alanine + 17 L-glutamine + 717 ADP + 32 L-aspartate + 38 L-glycine + 30 L-arginine + 24 L-asparagine + 34 L-serine + 9 L-cysteine + 10 L-histidine + 53 L-isoleucine + 19 L-proline + 36 L-threonine + 16 L-tryptophan + 19 L-tyrosine + 41 L-leucine + 23 L-lysine + 28 L-phenylalanine + 44 L-valine | cytoplasm | - | - | -
YMR319C_COPII_TransM_ERGL1B_sec_Sec12p_Sar1p_Sec23p_Sec24p_Bet1p_Bos1p_complex Pre budding complex forming for soluble proteins | H2O + GTP + YMR319C → H+ + phosphate + GDP + YMR319C_COP_coated | endoplasmic reticulum | - | - | -
YMR319C Mature | YMR319C → YMR319C_mature | Golgi | - | - | -
YNL003C folding into m | YNL003C_peptide → YNL003C_folding | mitochondrion | - | - | -
YNL003C Misfolding | YNL003C_folding → YNL003C_misfolding | mitochondrion | - | - | -
YNL003C Misfolding | YNL003C_misfolding → YNL003C_subunit | mitochondrion | - | - | -
YNL029C_degradation_misfolding_c | YNL029C_misfolding → YNL029C_subunit | cytoplasm | - | - | -
r_YNL029C_subunit_degradation | 651 H2O + 651 ATP + YNL029C_subunit → 651 H+ + 651 phosphate + 40 L-glutamate + 11 L-methionine + 18 L-alanine + 16 L-glutamine + 651 ADP + 38 L-aspartate + 26 L-glycine + 25 L-arginine + 31 L-asparagine + 29 L-serine + 11 L-cysteine + 16 L-histidine + 33 L-isoleucine + 16 L-proline + 19 L-threonine + 11 L-tryptophan + 26 L-tyrosine + 38 L-leucine + 33 L-lysine + 40 L-phenylalanine + 25 L-valine | cytoplasm | - | - | -
YNL029C M8 GLNG Golgi N linked glycosylation I sec Och1p complex | GDP-alpha-D-mannose + YNL029C_M8 → GDP + YNL029C_M8_GNG_G1 | Golgi | - | - | -
YNL029C M8 GLNG Golgi N linked glycosylation II sec MPOLI complex | 9 GDP-alpha-D-mannose + YNL029C_M8_GNG_G1 → 9 GDP + YNL029C_M8_GNG_G2 | Golgi | - | - | -
YNL029C M8 GLNG Golgi N linked glycosylation III sec MPoLII complex | 30 GDP-alpha-D-mannose + YNL029C_M8_GNG_G2 → 30 GDP + YNL029C_M8_GNG_G3 | Golgi | - | - | -
YNL029C M8 GLNG Golgi N linked glycosylation II sec Mnn1p Mnn2p Mnn5p complex | GDP-alpha-D-mannose + YNL029C_M8_GNG_G3 → GDP + YNL029C_M8_GNG_G4 | Golgi | - | - | -
YNL029C_M8_GNG_G4 Mature | YNL029C_M8_GNG_G4 → YNL029C_M8_GNG_G4_mature | Golgi | - | - | -
YNL029C_M8_GNG_G4_mature_GLER3_final demand | YNL029C_mature → YNL029C_folding | endoplasmic reticulum | - | - | -
YNL037C folding into m | YNL037C_peptide → YNL037C_folding | mitochondrion | - | - | -
YNL037C Misfolding | YNL037C_folding → YNL037C_misfolding | mitochondrion | - | - | -
YNL037C Misfolding | YNL037C_misfolding → YNL037C_subunit | mitochondrion | - | - | -
YNL038W_GPI_the luminal part of the protein is attached to a GPI anchor via a phosphoethanolaminethe luminal part of the protein is attached to a GPI anchor via a phosphoethanolamine_GPIR_complex | 6-O-2-O-((2-aminoethyl)phosphoryl)-alpha-D-mannosyl-(1-2)-{alpha-D-mannosyl-2-O-((2-aminoethyl)phosphoryl)-(1-2)-alpha-D-mannosyl-(1-6)-2-O-((2-aminoethyl)phosphoryl)-alpha-D-mannosyl-(1-4)-alpha-D-glucosaminyl}-O-acyl-1-phosphatidyl-1D-myo-inositol + YNL038W → H2O + YNL038W_GPI_G1 | endoplasmic reticulum | - | - | -
YNL038W_GPI_removal of the unsaturated acyl chain at the sn-2 position of diacylglycerol to form lyso-GPI_Per1p | H2O + YNL038W_GPI_G2 → oleate + YNL038W_GPI_G3 | endoplasmic reticulum | - | - | -
YNL038W_GPI_C26 saturated acyl chain is transferred to the sn-2 position_Gup1p | hexacosanoyl-CoA + YNL038W_GPI_G3 → H+ + coenzyme A + YNL038W_GPI_G4 | endoplasmic reticulum | - | - | -
YNL038W GPI G6 ERAD sec Dsk2p Rad23p Uba1p complex | YNL038W_GPI_G6_misf_G6 → YNL038W_misfolding | cytoplasm | - | - | -
YNL038W_degradation_misfolding_c | YNL038W_misfolding → YNL038W_subunit | cytoplasm | - | - | -
r_YNL038W_subunit_degradation | 297 H2O + 297 ATP + YNL038W_subunit → 297 H+ + 297 phosphate + 13 L-glutamate + 5 L-methionine + 4 L-alanine + 10 L-glutamine + 297 ADP + 6 L-aspartate + 11 L-glycine + 18 L-arginine + 13 L-asparagine + 16 L-serine + 2 L-cysteine + 2 L-histidine + 28 L-isoleucine + 7 L-proline + 9 L-threonine + L-tryptophan + 7 L-tyrosine + 24 L-leucine + 18 L-lysine + 18 L-phenylalanine + 18 L-valine | cytoplasm | - | - | -
YNL038W_GPI_G6 Mature | YNL038W_GPI_G6 → YNL038W_GPI_G6_mature | Golgi | - | - | -
YNL048W_degradation_misfolding_c | YNL048W_misfolding → YNL048W_subunit | cytoplasm | - | - | -
r_YNL048W_subunit_degradation | 685 H2O + 685 ATP + YNL048W_subunit → 685 H+ + 685 phosphate + 24 L-glutamate + 11 L-methionine + 23 L-alanine + 16 L-glutamine + 685 ADP + 30 L-aspartate + 28 L-glycine + 16 L-arginine + 30 L-asparagine + 37 L-serine + 7 L-cysteine + 8 L-histidine + 47 L-isoleucine + 27 L-proline + 23 L-threonine + 14 L-tryptophan + 23 L-tyrosine + 50 L-leucine + 50 L-lysine + 31 L-phenylalanine + 33 L-valine | cytoplasm | - | - | -
YNL048W M8 GLNG Golgi N linked glycosylation I sec Och1p complex | 4 GDP-alpha-D-mannose + YNL048W_M8 → 4 GDP + YNL048W_M8_GNG_G1 | Golgi | - | - | -
YNL048W M8 GLNG Golgi N linked glycosylation II sec MPOLI complex | 36 GDP-alpha-D-mannose + YNL048W_M8_GNG_G1 → 36 GDP + YNL048W_M8_GNG_G2 | Golgi | - | - | -
YNL048W M8 GLNG Golgi N linked glycosylation III sec MPoLII complex | 120 GDP-alpha-D-mannose + YNL048W_M8_GNG_G2 → 120 GDP + YNL048W_M8_GNG_G3 | Golgi | - | - | -
YNL048W M8 GLNG Golgi N linked glycosylation II sec Mnn1p Mnn2p Mnn5p complex | 4 GDP-alpha-D-mannose + YNL048W_M8_GNG_G3 → 4 GDP + YNL048W_M8_GNG_G4 | Golgi | - | - | -
YNL048W_M8_GNG_G4 Mature | YNL048W_M8_GNG_G4 → YNL048W_M8_GNG_G4_mature | Golgi | - | - | -
YNL052W folding into m | YNL052W_peptide → YNL052W_folding | mitochondrion | - | - | -
YNL052W Misfolding | YNL052W_folding → YNL052W_misfolding | mitochondrion | - | - | -
YNL052W Misfolding | YNL052W_misfolding → YNL052W_subunit | mitochondrion | - | - | -
YNL065W ERAD misfold sec Kar2p complex | 15 H2O + 15 ATP + YNL065W → 15 H+ + 15 phosphate + 15 ADP + YNL065W_misf | endoplasmic reticulum | - | - | -
YNL065W_ERAD2B | YNL065W_misf → YNL065W_misf_G1 | endoplasmic reticulum | - | - | -
YNL065W_ER no real function3 | YNL065W_misf_G1 → YNL065W_misf_G2 | endoplasmic reticulum | - | - | -
YNL065W_ER no real function4 | YNL065W_misf_G2 → YNL065W_misf_G3 | endoplasmic reticulum | - | - | -
YNL065W_GPImisfoldII | YNL065W_misf_G3 → YNL065W_misf_G4 | endoplasmic reticulum | - | - | -
YNL065W_Survaliancecplx formation of misfoled protein_Yos9p_Hrd3p_Hrd1p_Usa1p_Der1p | YNL065W_misf_G4 → YNL065W_misf_G5 | endoplasmic reticulum | - | - | -
YNL065W_cycle_accumulation | YNL065W_misf → YNL065W_misf2 | endoplasmic reticulum | - | - | -
YNL065W cycle accumulation sec acc kar2p complex | 150 H2O + 150 ATP + YNL065W_misf2 → 150 H+ + 150 phosphate + 150 ADP + YNL065W_misfolding_acc | endoplasmic reticulum | - | - | -
YNL065W ERAD sec Dsk2p Rad23p Uba1p complex | YNL065W_misf_G6 → YNL065W_misfolding | cytoplasm | - | - | -
YNL065W_degradation_misfolding_c | YNL065W_misfolding → YNL065W_subunit | cytoplasm | - | - | -
r_YNL065W_subunit_degradation | 761 H2O + 761 ATP + YNL065W_subunit → 761 H+ + 761 phosphate + 20 L-glutamate + 19 L-methionine + 33 L-alanine + 17 L-glutamine + 761 ADP + 23 L-aspartate + 46 L-glycine + 25 L-arginine + 20 L-asparagine + 51 L-serine + 15 L-cysteine + 7 L-histidine + 48 L-isoleucine + 25 L-proline + 42 L-threonine + 10 L-tryptophan + 21 L-tyrosine + 64 L-leucine + 32 L-lysine + 38 L-phenylalanine + 31 L-valine | cytoplasm | - | - | -
YNL065W_COPII_TransM_ERGL1B_sec_Sec12p_Sar1p_Sec23p_Sec24p_Bet1p_Bos1p_complex Pre budding complex forming for soluble proteins | H2O + GTP + YNL065W → H+ + phosphate + GDP + YNL065W_COP_coated | endoplasmic reticulum | - | - | -
YNL065W Mature | YNL065W → YNL065W_mature | Golgi | - | - | -
YNL071W folding into m | YNL071W_peptide → YNL071W_folding | mitochondrion | - | - | -
YNL071W Misfolding | YNL071W_folding → YNL071W_misfolding | mitochondrion | - | - | -
YNL071W Misfolding | YNL071W_misfolding → YNL071W_subunit | mitochondrion | - | - | -
YNL073W folding into m | YNL073W_peptide → YNL073W_folding | mitochondrion | - | - | -
YNL073W Misfolding | YNL073W_folding → YNL073W_misfolding | mitochondrion | - | - | -
YNL073W Misfolding | YNL073W_misfolding → YNL073W_subunit | mitochondrion | - | - | -
YNL101W ERAD misfold sec Kar2p complex | 18 H2O + 18 ATP + YNL101W → 18 H+ + 18 phosphate + 18 ADP + YNL101W_misf | endoplasmic reticulum | - | - | -
YNL101W_ERAD2B | YNL101W_misf → YNL101W_misf_G1 | endoplasmic reticulum | - | - | -
YNL101W_ER no real function3 | YNL101W_misf_G1 → YNL101W_misf_G2 | endoplasmic reticulum | - | - | -
YNL101W_ER no real function4 | YNL101W_misf_G2 → YNL101W_misf_G3 | endoplasmic reticulum | - | - | -
YNL101W_GPImisfoldII | YNL101W_misf_G3 → YNL101W_misf_G4 | endoplasmic reticulum | - | - | -
YNL101W_Survaliancecplx formation of misfoled protein_Yos9p_Hrd3p_Hrd1p_Usa1p_Der1p | YNL101W_misf_G4 → YNL101W_misf_G5 | endoplasmic reticulum | - | - | -
YNL101W_cycle_accumulation | YNL101W_misf → YNL101W_misf2 | endoplasmic reticulum | - | - | -
YNL101W cycle accumulation sec acc kar2p complex | 180 H2O + 180 ATP + YNL101W_misf2 → 180 H+ + 180 phosphate + 180 ADP + YNL101W_misfolding_acc | endoplasmic reticulum | - | - | -
YNL101W ERAD sec Dsk2p Rad23p Uba1p complex | YNL101W_misf_G6 → YNL101W_misfolding | cytoplasm | - | - | -
YNL101W_degradation_misfolding_c | YNL101W_misfolding → YNL101W_subunit | cytoplasm | - | - | -
r_YNL101W_subunit_degradation | 926 H2O + 926 ATP + YNL101W_subunit → 926 H+ + 926 phosphate + 22 L-glutamate + 21 L-methionine + 35 L-alanine + 16 L-glutamine + 926 ADP + 33 L-aspartate + 42 L-glycine + 34 L-arginine + 43 L-asparagine + 75 L-serine + 4 L-cysteine + 15 L-histidine + 66 L-isoleucine + 35 L-proline + 35 L-threonine + 6 L-tryptophan + 22 L-tyrosine + 75 L-leucine + 35 L-lysine + 54 L-phenylalanine + 46 L-valine | cytoplasm | - | - | -
YNL101W_COPII_TransM_ERGL1B_sec_Sec12p_Sar1p_Sec23p_Sec24p_Bet1p_Bos1p_complex Pre budding complex forming for soluble proteins | H2O + GTP + YNL101W → H+ + phosphate + GDP + YNL101W_COP_coated | endoplasmic reticulum | - | - | -
YNL101W Mature | YNL101W → YNL101W_mature | Golgi | - | - | -
YNL129W folding into v | YNL129W_peptide → YNL129W_folding | vacuole | - | - | -
YNL129W Misfolding | YNL129W_folding → YNL129W_misfolding | vacuole | - | - | -
YNL129W Misfolding | YNL129W_misfolding → YNL129W_subunit | vacuole | - | - | -
YNL130C folding into m | YNL130C_peptide → YNL130C_folding | mitochondrion | - | - | -
YNL130C Misfolding | YNL130C_folding → YNL130C_misfolding | mitochondrion | - | - | -
YNL130C Misfolding | YNL130C_misfolding → YNL130C_subunit | mitochondrion | - | - | -
YNL142W_degradation_misfolding_c | YNL142W_misfolding → YNL142W_subunit | cytoplasm | - | - | -
r_YNL142W_subunit_degradation | 621 H2O + 621 ATP + YNL142W_subunit → 621 H+ + 621 phosphate + 12 L-glutamate + 16 L-methionine + 47 L-alanine + 7 L-glutamine + 621 ADP + 19 L-aspartate + 55 L-glycine + 13 L-arginine + 18 L-asparagine + 35 L-serine + 12 L-cysteine + 10 L-histidine + 33 L-isoleucine + 18 L-proline + 30 L-threonine + 17 L-tryptophan + 16 L-tyrosine + 47 L-leucine + 15 L-lysine + 23 L-phenylalanine + 36 L-valine | cytoplasm | - | - | -
YNL142W M8 GLNG Golgi N linked glycosylation I sec Och1p complex | GDP-alpha-D-mannose + YNL142W_M8 → GDP + YNL142W_M8_GNG_G1 | Golgi | - | - | -
YNL142W M8 GLNG Golgi N linked glycosylation II sec MPOLI complex | 9 GDP-alpha-D-mannose + YNL142W_M8_GNG_G1 → 9 GDP + YNL142W_M8_GNG_G2 | Golgi | - | - | -
YNL142W M8 GLNG Golgi N linked glycosylation III sec MPoLII complex | 30 GDP-alpha-D-mannose + YNL142W_M8_GNG_G2 → 30 GDP + YNL142W_M8_GNG_G3 | Golgi | - | - | -
YNL142W M8 GLNG Golgi N linked glycosylation II sec Mnn1p Mnn2p Mnn5p complex | GDP-alpha-D-mannose + YNL142W_M8_GNG_G3 → GDP + YNL142W_M8_GNG_G4 | Golgi | - | - | -
YNL142W_M8_GNG_G4 Mature | YNL142W_M8_GNG_G4 → YNL142W_M8_GNG_G4_mature | Golgi | - | - | -
YNL169C folding into m | YNL169C_peptide → YNL169C_folding | mitochondrion | - | - | -
YNL169C Misfolding | YNL169C_folding → YNL169C_misfolding | mitochondrion | - | - | -
YNL169C Misfolding | YNL169C_misfolding → YNL169C_subunit | mitochondrion | - | - | -
YNL192W ERAD misfold sec Kar2p complex | 28 H2O + 28 ATP + YNL192W → 28 H+ + 28 phosphate + 28 ADP + YNL192W_misf | endoplasmic reticulum | - | - | -
YNL192W_ERAD2B | YNL192W_misf → YNL192W_misf_G1 | endoplasmic reticulum | - | - | -
YNL192W_ER no real function3 | YNL192W_misf_G1 → YNL192W_misf_G2 | endoplasmic reticulum | - | - | -
YNL192W_ER no real function4 | YNL192W_misf_G2 → YNL192W_misf_G3 | endoplasmic reticulum | - | - | -
YNL192W_GPImisfoldII | YNL192W_misf_G3 → YNL192W_misf_G4 | endoplasmic reticulum | - | - | -
YNL192W_Survaliancecplx formation of misfoled protein_Yos9p_Hrd3p_Hrd1p_Usa1p_Der1p | YNL192W_misf_G4 → YNL192W_misf_G5 | endoplasmic reticulum | - | - | -
YNL192W_cycle_accumulation | YNL192W_misf → YNL192W_misf2 | endoplasmic reticulum | - | - | -
YNL192W cycle accumulation sec acc kar2p complex | 280 H2O + 280 ATP + YNL192W_misf2 → 280 H+ + 280 phosphate + 280 ADP + YNL192W_misfolding_acc | endoplasmic reticulum | - | - | -
YNL192W ERAD sec Dsk2p Rad23p Uba1p complex | YNL192W_misf_G6 → YNL192W_misfolding | cytoplasm | - | - | -
YNL192W_degradation_misfolding_c | YNL192W_misfolding → YNL192W_subunit | cytoplasm | - | - | -
r_YNL192W_subunit_degradation | 1470 H2O + 1470 ATP + YNL192W_subunit → 1470 H+ + 1470 phosphate + 67 L-glutamate + 30 L-methionine + 50 L-alanine + 42 L-glutamine + 1470 ADP + 58 L-aspartate + 58 L-glycine + 52 L-arginine + 92 L-asparagine + 102 L-serine + 16 L-cysteine + 22 L-histidine + 78 L-isoleucine + 45 L-proline + 65 L-threonine + 14 L-tryptophan + 62 L-tyrosine + 95 L-leucine + 57 L-lysine + 66 L-phenylalanine + 61 L-valine | cytoplasm | - | - | -
YNL192W_COPII_TransM_ERGL1B_sec_Sec12p_Sar1p_Sec23p_Sec24p_Bet1p_Bos1p_complex Pre budding complex forming for soluble proteins | H2O + GTP + YNL192W → H+ + phosphate + GDP + YNL192W_COP_coated | endoplasmic reticulum | - | - | -
YNL192W Mature | YNL192W → YNL192W_mature | Golgi | - | - | -
YNL202W folding into p | YNL202W_peptide → YNL202W_folding | peroxisome | - | - | -
YNL202W Misfolding | YNL202W_folding → YNL202W_misfolding | peroxisome | - | - | -
YNL202W Misfolding | YNL202W_misfolding → YNL202W_subunit | peroxisome | - | - | -
YNL219C ERAD misfold sec Kar2p complex | 14 H2O + 14 ATP + YNL219C → 14 H+ + 14 phosphate + 14 ADP + YNL219C_misf | endoplasmic reticulum | - | - | -
YNL219C_ERAD2B | YNL219C_misf → YNL219C_misf_G1 | endoplasmic reticulum | - | - | -
YNL219C_ER no real function3 | YNL219C_misf_G1 → YNL219C_misf_G2 | endoplasmic reticulum | - | - | -
YNL219C_ER no real function4 | YNL219C_misf_G2 → YNL219C_misf_G3 | endoplasmic reticulum | - | - | -
YNL219C_GPImisfoldII | YNL219C_misf_G3 → YNL219C_misf_G4 | endoplasmic reticulum | - | - | -
YNL219C sec Cue1p Ubc6p Ubc7p Hrd1p Hrd3p Der1p complex | YNL219C_misf_G4 → YNL219C_misf_G5 | endoplasmic reticulum | - | - | -
YNL219C_ERADM2_sec_Cue1p_Ubc6p_Ubc7p_Doa10p_complex | YNL219C_misf_G4 → YNL219C_misf_G5 | endoplasmic reticulum | - | - | -
YNL219C_cycle_accumulation | YNL219C_misf → YNL219C_misf2 | endoplasmic reticulum | - | - | -
YNL219C cycle accumulation sec acc kar2p complex | 140 H2O + 140 ATP + YNL219C_misf2 → 140 H+ + 140 phosphate + 140 ADP + YNL219C_misfolding_acc | endoplasmic reticulum | - | - | -
YNL219C ERAD sec Dsk2p Rad23p Uba1p complex | YNL219C_misf_G6 → YNL219C_misfolding | cytoplasm | - | - | -
YNL219C_degradation_misfolding_c | YNL219C_misfolding → YNL219C_subunit | cytoplasm | - | - | -
r_YNL219C_subunit_degradation | 694 H2O + 694 ATP + YNL219C_subunit → 694 H+ + 694 phosphate + 21 L-glutamate + 7 L-methionine + 32 L-alanine + 12 L-glutamine + 694 ADP + 15 L-aspartate + 27 L-glycine + 19 L-arginine + 33 L-asparagine + 36 L-serine + 10 L-cysteine + 11 L-histidine + 45 L-isoleucine + 33 L-proline + 25 L-threonine + 16 L-tryptophan + 26 L-tyrosine + 68 L-leucine + 24 L-lysine + 44 L-phenylalanine + 31 L-valine | cytoplasm | - | - | -
YNL219C_COPII_TransM_ERGL1B_sec_Sec12p_Sar1p_Sec23p_Sec24p_Bet1p_Bos1p_complex Pre budding complex forming for soluble proteins | H2O + GTP + YNL219C → H+ + phosphate + GDP + YNL219C_COP_coated | endoplasmic reticulum | - | - | -
YNL219C Mature | YNL219C → YNL219C_mature | Golgi | - | - | -
YNL256W folding into m | YNL256W_peptide → YNL256W_folding | mitochondrion | - | - | -
YNL256W Misfolding | YNL256W_folding → YNL256W_misfolding | mitochondrion | - | - | -
YNL256W Misfolding | YNL256W_misfolding → YNL256W_subunit | mitochondrion | - | - | -
YNL267W folding into n | YNL267W_peptide → YNL267W_folding | nucleus | - | - | -
YNL267W Misfolding | YNL267W_folding → YNL267W_misfolding | nucleus | - | - | -
YNL267W Misfolding | YNL267W_misfolding → YNL267W_subunit | nucleus | - | - | -
YNL268W ERAD misfold sec Kar2p complex | 15 H2O + 15 ATP + YNL268W → 15 H+ + 15 phosphate + 15 ADP + YNL268W_misf | endoplasmic reticulum | - | - | -
YNL268W_ERAD2B | YNL268W_misf → YNL268W_misf_G1 | endoplasmic reticulum | - | - | -
YNL268W_ER no real function3 | YNL268W_misf_G1 → YNL268W_misf_G2 | endoplasmic reticulum | - | - | -
YNL268W_ER no real function4 | YNL268W_misf_G2 → YNL268W_misf_G3 | endoplasmic reticulum | - | - | -
YNL268W_GPImisfoldII | YNL268W_misf_G3 → YNL268W_misf_G4 | endoplasmic reticulum | - | - | -
YNL268W_Survaliancecplx formation of misfoled protein_Yos9p_Hrd3p_Hrd1p_Usa1p_Der1p | YNL268W_misf_G4 → YNL268W_misf_G5 | endoplasmic reticulum | - | - | -
YNL268W_cycle_accumulation | YNL268W_misf → YNL268W_misf2 | endoplasmic reticulum | - | - | -
YNL268W cycle accumulation sec acc kar2p complex | 150 H2O + 150 ATP + YNL268W_misf2 → 150 H+ + 150 phosphate + 150 ADP + YNL268W_misfolding_acc | endoplasmic reticulum | - | - | -
YNL268W ERAD sec Dsk2p Rad23p Uba1p complex | YNL268W_misf_G6 → YNL268W_misfolding | cytoplasm | - | - | -
YNL268W_degradation_misfolding_c | YNL268W_misfolding → YNL268W_subunit | cytoplasm | - | - | -
r_YNL268W_subunit_degradation | 794 H2O + 794 ATP + YNL268W_subunit → 794 H+ + 794 phosphate + 29 L-glutamate + 13 L-methionine + 54 L-alanine + 19 L-glutamine + 794 ADP + 20 L-aspartate + 45 L-glycine + 21 L-arginine + 30 L-asparagine + 45 L-serine + 6 L-cysteine + 9 L-histidine + 61 L-isoleucine + 23 L-proline + 31 L-threonine + 16 L-tryptophan + 27 L-tyrosine + 46 L-leucine + 26 L-lysine + 40 L-phenylalanine + 51 L-valine | cytoplasm | - | - | -
YNL268W_COPII_TransM_ERGL1B_sec_Sec12p_Sar1p_Sec23p_Sec24p_Bet1p_Bos1p_complex Pre budding complex forming for soluble proteins | H2O + GTP + YNL268W → H+ + phosphate + GDP + YNL268W_COP_coated | endoplasmic reticulum | - | - | -
YNL268W Mature | YNL268W → YNL268W_mature | Golgi | - | - | -
YNL270C ERAD misfold sec Kar2p complex | 14 H2O + 14 ATP + YNL270C → 14 H+ + 14 phosphate + 14 ADP + YNL270C_misf | endoplasmic reticulum | - | - | -
YNL270C_ERAD2B | YNL270C_misf → YNL270C_misf_G1 | endoplasmic reticulum | - | - | -
YNL270C_ER no real function3 | YNL270C_misf_G1 → YNL270C_misf_G2 | endoplasmic reticulum | - | - | -
YNL270C_ER no real function4 | YNL270C_misf_G2 → YNL270C_misf_G3 | endoplasmic reticulum | - | - | -
YNL270C_GPImisfoldII | YNL270C_misf_G3 → YNL270C_misf_G4 | endoplasmic reticulum | - | - | -
YNL270C_Survaliancecplx formation of misfoled protein_Yos9p_Hrd3p_Hrd1p_Usa1p_Der1p | YNL270C_misf_G4 → YNL270C_misf_G5 | endoplasmic reticulum | - | - | -
YNL270C_cycle_accumulation | YNL270C_misf → YNL270C_misf2 | endoplasmic reticulum | - | - | -
YNL270C cycle accumulation sec acc kar2p complex | 140 H2O + 140 ATP + YNL270C_misf2 → 140 H+ + 140 phosphate + 140 ADP + YNL270C_misfolding_acc | endoplasmic reticulum | - | - | -
YNL270C ERAD sec Dsk2p Rad23p Uba1p complex | YNL270C_misf_G6 → YNL270C_misfolding | cytoplasm | - | - | -
YNL270C_degradation_misfolding_c | YNL270C_misfolding → YNL270C_subunit | cytoplasm | - | - | -
r_YNL270C_subunit_degradation | 744 H2O + 744 ATP + YNL270C_subunit → 744 H+ + 744 phosphate + 28 L-glutamate + 13 L-methionine + 43 L-alanine + 18 L-glutamine + 744 ADP + 18 L-aspartate + 44 L-glycine + 24 L-arginine + 18 L-asparagine + 51 L-serine + 7 L-cysteine + 3 L-histidine + 54 L-isoleucine + 24 L-proline + 26 L-threonine + 16 L-tryptophan + 20 L-tyrosine + 54 L-leucine + 24 L-lysine + 45 L-phenylalanine + 44 L-valine | cytoplasm | - | - | -
YNL270C_COPII_TransM_ERGL1B_sec_Sec12p_Sar1p_Sec23p_Sec24p_Bet1p_Bos1p_complex Pre budding complex forming for soluble proteins | H2O + GTP + YNL270C → H+ + phosphate + GDP + YNL270C_COP_coated | endoplasmic reticulum | - | - | -
YNL270C Mature | YNL270C → YNL270C_mature | Golgi | - | - | -
YNL275W ERAD misfold sec Kar2p complex | 14 H2O + 14 ATP + YNL275W → 14 H+ + 14 phosphate + 14 ADP + YNL275W_misf | endoplasmic reticulum | - | - | -
YNL275W_ERAD2B | YNL275W_misf → YNL275W_misf_G1 | endoplasmic reticulum | - | - | -
YNL275W_ER no real function3 | YNL275W_misf_G1 → YNL275W_misf_G2 | endoplasmic reticulum | - | - | -
YNL275W_ER no real function4 | YNL275W_misf_G2 → YNL275W_misf_G3 | endoplasmic reticulum | - | - | -
YNL275W_GPImisfoldII | YNL275W_misf_G3 → YNL275W_misf_G4 | endoplasmic reticulum | - | - | -
YNL275W_Survaliancecplx formation of misfoled protein_Yos9p_Hrd3p_Hrd1p_Usa1p_Der1p | YNL275W_misf_G4 → YNL275W_misf_G5 | endoplasmic reticulum | - | - | -
YNL275W_cycle_accumulation | YNL275W_misf → YNL275W_misf2 | endoplasmic reticulum | - | - | -
YNL275W cycle accumulation sec acc kar2p complex | 140 H2O + 140 ATP + YNL275W_misf2 → 140 H+ + 140 phosphate + 140 ADP + YNL275W_misfolding_acc | endoplasmic reticulum | - | - | -
YNL275W ERAD sec Dsk2p Rad23p Uba1p complex | YNL275W_misf_G6 → YNL275W_misfolding | cytoplasm | - | - | -
YNL275W_degradation_misfolding_c | YNL275W_misfolding → YNL275W_subunit | cytoplasm | - | - | -
r_YNL275W_subunit_degradation | 748 H2O + 748 ATP + YNL275W_subunit → 748 H+ + 748 phosphate + 21 L-glutamate + 15 L-methionine + 31 L-alanine + 18 L-glutamine + 748 ADP + 26 L-aspartate + 32 L-glycine + 23 L-arginine + 25 L-asparagine + 48 L-serine + 10 L-cysteine + 11 L-histidine + 44 L-isoleucine + 26 L-proline + 38 L-threonine + 6 L-tryptophan + 19 L-tyrosine + 65 L-leucine + 26 L-lysine + 52 L-phenylalanine + 41 L-valine | cytoplasm | - | - | -
YNL275W_COPII_TransM_ERGL1B_sec_Sec12p_Sar1p_Sec23p_Sec24p_Bet1p_Bos1p_complex Pre budding complex forming for soluble proteins | H2O + GTP + YNL275W → H+ + phosphate + GDP + YNL275W_COP_coated | endoplasmic reticulum | - | - | -
YNL275W Mature | YNL275W → YNL275W_mature | Golgi | - | - | -
YNL280C ERAD misfold sec Kar2p complex | 11 H2O + 11 ATP + YNL280C → 11 H+ + 11 phosphate + 11 ADP + YNL280C_misf | endoplasmic reticulum | - | - | -
YNL280C_ERAD2B | YNL280C_misf → YNL280C_misf_G1 | endoplasmic reticulum | - | - | -
YNL280C_ER no real function3 | YNL280C_misf_G1 → YNL280C_misf_G2 | endoplasmic reticulum | - | - | -
YNL280C_ER no real function4 | YNL280C_misf_G2 → YNL280C_misf_G3 | endoplasmic reticulum | - | - | -
YNL280C_GPImisfoldII | YNL280C_misf_G3 → YNL280C_misf_G4 | endoplasmic reticulum | - | - | -
YNL280C sec Cue1p Ubc6p Ubc7p Hrd1p Hrd3p Der1p complex | YNL280C_misf_G4 → YNL280C_misf_G5 | endoplasmic reticulum | - | - | -
YNL280C_ERADM2_sec_Cue1p_Ubc6p_Ubc7p_Doa10p_complex | YNL280C_misf_G4 → YNL280C_misf_G5 | endoplasmic reticulum | - | - | -
YNL280C_cycle_accumulation | YNL280C_misf → YNL280C_misf2 | endoplasmic reticulum | - | - | -
YNL280C cycle accumulation sec acc kar2p complex | 110 H2O + 110 ATP + YNL280C_misf2 → 110 H+ + 110 phosphate + 110 ADP + YNL280C_misfolding_acc | endoplasmic reticulum | - | - | -
YNL280C ERAD sec Dsk2p Rad23p Uba1p complex | YNL280C_misf_G6 → YNL280C_misfolding | cytoplasm | - | - | -
YNL280C_degradation_misfolding_c | YNL280C_misfolding → YNL280C_subunit | cytoplasm | - | - | -
r_YNL280C_subunit_degradation | 569 H2O + 569 ATP + YNL280C_subunit → 569 H+ + 569 phosphate + 19 L-glutamate + 11 L-methionine + 16 L-alanine + 14 L-glutamine + 569 ADP + 15 L-aspartate + 37 L-glycine + 18 L-arginine + 20 L-asparagine + 23 L-serine + 7 L-cysteine + 9 L-histidine + 36 L-isoleucine + 15 L-proline + 19 L-threonine + 13 L-tryptophan + 25 L-tyrosine + 65 L-leucine + 25 L-lysine + 28 L-phenylalanine + 24 L-valine | cytoplasm | - | - | -
YNL280C_COPII_TransM_ERGL1B_sec_Sec12p_Sar1p_Sec23p_Sec24p_Bet1p_Bos1p_complex Pre budding complex forming for soluble proteins | H2O + GTP + YNL280C → H+ + phosphate + GDP + YNL280C_COP_coated | endoplasmic reticulum | - | - | -
YNL280C Mature | YNL280C → YNL280C_mature | Golgi | - | - | -
YNL280C_mature_GLER3_final demand | YNL280C_mature → YNL280C_folding | endoplasmic reticulum | - | - | -
YNL292W folding into n | YNL292W_peptide → YNL292W_folding | nucleus | - | - | -
YNL292W Misfolding | YNL292W_folding → YNL292W_misfolding | nucleus | - | - | -
YNL292W Misfolding | YNL292W_misfolding → YNL292W_subunit | nucleus | - | - | -
YNL315C folding into m | YNL315C_peptide → YNL315C_folding | mitochondrion | - | - | -
YNL315C Misfolding | YNL315C_folding → YNL315C_misfolding | mitochondrion | - | - | -
YNL315C Misfolding | YNL315C_misfolding → YNL315C_subunit | mitochondrion | - | - | -
YNL318C ERAD misfold sec Kar2p complex | 14 H2O + 14 ATP + YNL318C → 14 H+ + 14 phosphate + 14 ADP + YNL318C_misf | endoplasmic reticulum | - | - | -
YNL318C_ERAD2B | YNL318C_misf → YNL318C_misf_G1 | endoplasmic reticulum | - | - | -
YNL318C_ER no real function3 | YNL318C_misf_G1 → YNL318C_misf_G2 | endoplasmic reticulum | - | - | -
YNL318C_ER no real function4 | YNL318C_misf_G2 → YNL318C_misf_G3 | endoplasmic reticulum | - | - | -
YNL318C_GPImisfoldII | YNL318C_misf_G3 → YNL318C_misf_G4 | endoplasmic reticulum | - | - | -